Organism: Saccharomyces cerevisiae
Category: Metabolic

Summary
The biosynthesis of cardiolipin (CL) begins in the endoplasmic reticulum. Glycerone phosphate interacts with an NADPH resulting in the release of NADP and glycerol 3-phosphate. Glycerol 3-phosphate reacts with glycerol-3-phosphate O-acyltransferase resulting in the release of 1-acyl-sn-glycerol 3-phosphate (lysophosphatidic acid or LysoPA). The resulting compound reacts with an acyl-CoA via lysophosphatidate acyltransferase, resulting in the release of a phosphatidic acid (PA or 1,2-diacyl-sn-glycerol 3-phosphate). Phosphatidic acid is transported to the mitochondrial outer membrane. Once in, it gets transported into the mitochondrial inner membrane. The phosphatidic acid reacts with cytidine triphosphate through a phosphatidate cytidyltransferase resulting in the release of a CDP-diacylglycerol (CDP-DG). The resulting compound reacts with a glycerol 3-phosphate through a CDP-diacylglycerol-glycerol-3-phosphate 3-phosphatidyltransferase resulting in the release of cytidine monophosphate and phosphatidylglycerophosphate (PGP). PGP reacts with phosphatidylglycerophosphatase GEP4 resulting in the release of phosphatidylglycerol (PG). PG reacts with a CDP-DG through a cardiolipin synthase resulting in the release of CL and cytidine monophosphate. Cardiolipin remodelling begins with the removal of an acyl chain to form 1-monolysocardiolipin (1-MLCL) via the lipase Cld1p. This is followed by the enzyme Taz1p transferring an acyl chain from a phospholipid (e.g. phosphatidylcholine) to reform cardiolipin.

Proteins
Glycerol-3-phosphate O-acyltransferase 2 (GPT2, P36148); Glycerol-3-phosphate O-acyltransferase 1 (SCT1, P32784); acyl-CoA:lyso-phospholipid acyltransferase (ALE1, Q08548); Probable 1-acyl-sn-glycerol-3-phosphate acyltransferase (SLC1, P33333); Lipase 4 (TGL4, P36165); Lysophosphatidic acid:oleoyl-CoA acyltransferase 1 (LOA1, Q06508); Lipase 5 (TGL5, Q12043); CDP-diacylglycerol--glycerol-3-phosphate 3-phosphatidyltransferase (PGS1, P25578); Phosphatidate cytidylyltransferase, mitochondrial (TAM41, P53230); Phosphatidylglycerophosphatase GEP4, mitochondrial (GEP4, P38812); Protein UPS1, mitochondrial (UPS1, Q05776); Mitochondrial distribution and morphology protein 34 (MDM34, P53083); Phosphatidate cytidylyltransferase (CDS1, P38221); Mitochondrial distribution and morphology protein 35 (MDM35, O60200); Maintenance of mitochondrial morphology protein 1 (MMM1, P41800); Mitochondrial distribution and morphology protein 10 (MDM10, P18409); Mitochondrial distribution and morphology protein 12 (MDM12, Q92328); Cardiolipin synthase (CMP-forming) (CRD1, Q07560); lipase Cldp1 (CENPK1137D_3078, N1P9W4); transacylase Taz1p (CENPK1137D_1833, N1NWI7)

Metabolites
(2E)-Hexadecenoyl-CoA; 1-MLCL(0:0/16:0/16:0/16:0); 1-palmitoylglycerol 3-phosphate; 2-MLCL(16:0/16:0/16:0/0:0); CDP-DG(12:0/14:1(11Z)); CDP-DG(16:1(9Z)/22:1(9Z)); CL(12:0/14:1(11Z)/16:1(9Z)/22:1(9Z)); Coenzyme A; Cytidine monophosphate; Cytidine triphosphate; Glycerol 3-phosphate; Glycerone phosphate; Hydrogen Ion; NADP; NADPH; PA(12:0/14:1(11Z)); PG(16:0/16:0); PGP(16:0/16:0); Palmityl-CoA; Phosphate; Pyrophosphate; Water

Reactions
1. Hydrogen Ion + Glycerone phosphate + NADPH => NADP + Glycerol 3-phosphate
2. (2E)-Hexadecenoyl-CoA + Glycerol 3-phosphate => Coenzyme A + 1-palmitoylglycerol 3-phosphate; catalysed by Glycerol-3-phosphate O-acyltransferase (GPT2, SCT1)
3. Palmityl-CoA + 1-palmitoylglycerol 3-phosphate => Coenzyme A + PA(12:0/14:1(11Z)); catalysed by oleoyl-CoA: lysophosphatidate acyltransferase (LOA1, ALE1, TGL4, SLC1, TGL5)
4. Transport: PA(12:0/14:1(11Z)) [Endoplasmic Reticulum] => PA(12:0/14:1(11Z)) [Mitochondrial Outer Membrane]; transporter: ERMES COMPLEX (MMM1, MDM12, MDM10, MDM34)
5. Transport: PA(12:0/14:1(11Z)) [Mitochondrial Outer Membrane] => PA(12:0/14:1(11Z)) [Inner Membrane]; transporter: Ups1/Mdm35p heterodimer (UPS1, MDM35)
6. PA(12:0/14:1(11Z)) + Cytidine triphosphate + Hydrogen Ion => CDP-DG(12:0/14:1(11Z)) + Pyrophosphate; catalysed by Phosphatidate cytidylyltransferase (CDS1, TAM41); EC 2.7.7.41
7. CDP-DG(12:0/14:1(11Z)) + Glycerol 3-phosphate => Cytidine monophosphate + PGP(16:0/16:0) + Hydrogen Ion; catalysed by CDP-diacylglycerol--glycerol-3-phosphate 3-phosphatidyltransferase (PGS1); EC 2.7.8.5
8. Water + PGP(16:0/16:0) => PG(16:0/16:0) + Phosphate; catalysed by Phosphatidylglycerophosphatase GEP4, mitochondrial (GEP4); EC 3.1.3.27
9. PG(16:0/16:0) + CDP-DG(16:1(9Z)/22:1(9Z)) => Cytidine monophosphate + Hydrogen Ion + CL(12:0/14:1(11Z)/16:1(9Z)/22:1(9Z)); catalysed by Cardiolipin synthase (CMP-forming) (CRD1); EC 2.7.8.41
10. CL(12:0/14:1(11Z)/16:1(9Z)/22:1(9Z)) => CL(12:0/14:1(11Z)/16:1(9Z)/22:1(9Z)) (the change is not specified)
11. CL(12:0/14:1(11Z)/16:1(9Z)/22:1(9Z)) => 1-MLCL(0:0/16:0/16:0/16:0); catalysed by lipase Cldp1 (CENPK1137D_3078)
12. 1-MLCL(0:0/16:0/16:0/16:0) => 2-MLCL(16:0/16:0/16:0/0:0)
13. 2-MLCL(16:0/16:0/16:0/0:0) => 2-MLCL(16:0/16:0/16:0/0:0) (the change is not specified)
14. 2-MLCL(16:0/16:0/16:0/0:0) => CL(12:0/14:1(11Z)/16:1(9Z)/22:1(9Z)); catalysed by transacylase Taz1p (CENPK1137D_1833)

Pathway: Cardiolipin Biosynthesis CL(12:0/14:1(11Z)/16:1(9Z)/22:1(9Z)) (SMP0005665, PW006463)